Psychrobacter_sp__S23_bc19__testmultiplegenomes_RAST_fbamodel_SEED_model (TheMEMOLab/SalmonMicrobialGenomeAtlas_SMGA): Synthesis and degradation of ketone bodies
Organism: Psychrobacter sp.
3 reactions and 4 genes.
The model file names no subsystems; reactions are grouped by the subsystem or pathway that their identifiers have in BiGG, VMH, KEGG or MetaCyc, so a group may be only a fragment of its pathway.

1. 3 Hydroxybutanoate NAD plus oxidoreductase (rxn00992_c0), EC 1.1.1.30
   NAD + (R)-3-Hydroxybutanoate ⇌ NADH + H+ + Acetoacetate  (cytosol_0)
   Genes: Psychrobacter_sp._S23_bc19__testmultiplegenomes.RAST.CDS.1828

2. succinyl CoA acetoacetate CoA transferase (rxn00290_c0), EC 2.8.3.5
   Succinyl-CoA + Acetoacetate ⇌ Succinate + Acetoacetyl-CoA  (cytosol_0)
   Genes: Psychrobacter_sp._S23_bc19__testmultiplegenomes.RAST.CDS.1829 or Psychrobacter_sp._S23_bc19__testmultiplegenomes.RAST.CDS.1830

3. S 3 hydroxy 3 methylglutaryl CoA acetoacetate lyase acetyl CoA forming (rxn00991_c0), EC 4.1.3.4
   HMG-CoA ⇌ Acetyl-CoA + Acetoacetate  (cytosol_0)
   Genes: Psychrobacter_sp._S23_bc19__testmultiplegenomes.RAST.CDS.2414

Genes: Psychrobacter_sp._S23_bc19__testmultiplegenomes.RAST.CDS.1829, Psychrobacter_sp._S23_bc19__testmultiplegenomes.RAST.CDS.1830, Psychrobacter_sp._S23_bc19__testmultiplegenomes.RAST.CDS.1828, Psychrobacter_sp._S23_bc19__testmultiplegenomes.RAST.CDS.2414